One subsystem of YT_bin_21_pep (JianfengLiu1/Biohydrogen_GEMs_iMeta), a genome-scale metabolic model of an organism or community that the file does not name: 6 reactions and 3 genes.
The model file names no subsystems; reactions are grouped by the subsystem or pathway that their identifiers have in BiGG, VMH, KEGG or MetaCyc, so a group may be only a fragment of its pathway.

1. Fumarase, EC 4.2.1.2
   Fumarate + H2O <-> L-Malate  (cytosol)
   Genes: YT_bin_21_GM000078
   Rhea 12460, 12461; KEGG R01082; MetaNetX MNXR99705

2. Malate dehydrogenase, EC 1.1.1.299, 1.1.1.37
   L-Malate + NAD+ <-> H+ + NADH + Oxaloacetate  (cytosol)
   Genes: YT_bin_21_GM000846
   Rhea 21432, 21433; KEGG R00342; MetaNetX MNXR101439

3. Citrate synthase, EC 2.3.3.1, 2.3.3.16, 2.3.3.3
   Acetyl-CoA + H2O + Oxaloacetate -> Citrate + CoA + H+  (cytosol)
   Rhea http://identifiers.org/rhea/16845,http://identifiers.org/rhea/16846,http://identifiers.org/rhea/16847,http://identifiers.org/rhea/16848

4. Aconitate hydratase, EC 4.2.1.3
   Citrate <-> Isocitrate  (cytosol)
   Rhea http://identifiers.org/rhea/10336,http://identifiers.org/rhea/10337,http://identifiers.org/rhea/10338,http://identifiers.org/rhea/10339

5. Isocitrate dehydrogenase (NADP), EC 1.1.1.42
   Isocitrate + NADP+ <-> 2-Oxoglutarate + CO2 + NADPH  (cytosol)
   Rhea http://identifiers.org/rhea/19629,http://identifiers.org/rhea/19630,http://identifiers.org/rhea/19631,http://identifiers.org/rhea/19632

6. 2-Oxogluterate dehydrogenase, EC 1.2.1.52, 1.2.4.2, 1.8.1.4, 2.3.1.61
   2-Oxoglutarate + CoA + NAD+ -> CO2 + NADH + Succinyl-CoA  (cytosol)
   Genes: YT_bin_21_GM000897
   Rhea 27786, 27787; KEGG R08549; MetaNetX MNXR95655

Subsystem: Citric Acid Cycle